One subsystem of W292_S349.asm1 (Gibbons-Lab/2023_cdiff_venturelli), a genome-scale metabolic model of an organism or community that the file does not name: 17 reactions and 17 genes.
The model file names no subsystems; reactions are grouped by the subsystem or pathway that their identifiers have in BiGG, VMH, KEGG or MetaCyc, so a group may be only a fragment of its pathway.

- L-Homoserine + Succinyl-CoA => CoA + O-Succinyl-L-homoserine in the cytosol. Homoserine O-succinyltransferase (EC 2.3.1.46), encoded by W292_S349_k141_60_154.
- L-Cysteine + O-Succinyl-L-homoserine => L-Cystathionine + H+ + Succinate in the cytosol. O-succinylhomoserine lyase (L-cysteine) (EC 2.5.1.48), encoded by W292_S349_k141_60_155.
- L-Cystathionine + H2O => L-Homocysteine + Ammonium + Pyruvate in the cytosol. Cystathionine b-lyase (EC 4.4.1.8), encoded by W292_S349_k141_59_53 or W292_S349_k141_67_239 or W292_S349_k141_67_24 or W292_S349_k141_95_108.
- S-Adenosyl-L-homocysteine + H2O <=> Adenosine + L-Homocysteine in the cytosol. Adenosylhomocysteinase (EC 3.3.1.1), encoded by W292_S349_k141_67_113.
- L-Homocysteine + L-Serine => L-Cystathionine + H2O in the cytosol. Cystathionine beta synthase (EC 4.2.1.22), encoded by W292_S349_k141_60_321.
- S-Adenosyl-L-methionine + L-Homocysteine => S-Adenosyl-L-homocysteine + H+ + L-Methionine in the cytosol. Homocysteine S-methyltransferase (EC 2.1.1.10), encoded by W292_S349_k141_53_7 or W292_S349_k141_67_62.
- S-Adenosyl-L-homocysteine + H2O => Adenine + S-Ribosyl-L-homocysteine in the cytosol. S-adenosylhomocysteine nucleosidase (EC 3.2.2.9), encoded by W292_S349_k141_67_113.
- S-Ribosyl-L-homocysteine => 4,5-dihydroxy-2,3-pentanedione + L-Homocysteine in the cytosol. S-ribosylhomocysteine cleavage enzyme (EC 4.4.1.21), encoded by W292_S349_k141_53_9.
- 4,5-dihydroxy-2,3-pentanedione => (2R,4S)-2-methyl-2,4-dihydroxydihydrofuran-3-one in the cytosol. 4,5-dihydroxy-2,3-pentanedione cyclization (spontaneous), spontaneous (no gene).
- H2O + (2R,4S)-2-methyl-2,4-dihydroxydihydrofuran-3-one => (2R,4S)-2-methyl-2,3,3,4-tetrahydroxytetrahydrofuran in the cytosol. (2R,4S)-2-methyl-2,3,3,4-tetrahydroxytetrahydrofuran synthesis (spontaneous), spontaneous (no gene).
- Acetate + H+ + L-Homocysteine + Sulfite + Oxidized thioredoxin => O Acetyl L homoserine + Reduced thioredoxin + Thiosulfate in the cytosol. HCYSS2, no gene assigned.
- O Acetyl L homoserine + Methanethiol => Acetate + H+ + L-Methionine in the cytosol. O acetylhomoserine  thiol  lyase (EC 2.5.1.49), encoded by W292_S349_k141_60_155 and W292_S349_k141_78_44.
- ATP + H2O + L-Methionine => S-Adenosyl-L-methionine + Phosphate + Diphosphate in the cytosol. Methionine adenosyltransferase (EC 2.5.1.6), encoded by W292_S349_k141_14_21.
- S-Adenosyl-L-methionine + Cytosine <=> 5-Methylcytosine + S-Adenosyl-L-homocysteine + H+ in the cytosol. Cytosine 5 methyltransferase (EC 2.1.1.37), encoded by W292_S349_k141_72_65 or W292_S349_k141_89_41.
- H2O + L-Methionine => 2-Oxobutanoate + Methanethiol + Ammonium in the cytosol. Methionine g lyase (EC 4.4.1.11), encoded by W292_S349_k141_58_13.
- O Acetyl L homoserine + Hydrogen sulfide => Acetate + H+ + L-Homocysteine in the cytosol. O acetylhomoserine  thiol  lyase (EC 2.5.1.49), encoded by W292_S349_k141_60_155.
- 5-Methyltetrahydrofolate + L-Homocysteine => H+ + L-Methionine + 5,6,7,8-Tetrahydrofolate in the cytosol. Methionine synthase (EC 2.1.1.13), encoded by W292_S349_k141_53_7 or W292_S349_k141_60_252.

Subsystem: Methionine Metabolism